One subsystem of Path2Models BMID000000140888, a genome-scale metabolic model of Cyanothece sp. (strain PCC 7425 / ATCC 29141): 5 reactions and 6 genes.
The model assigns no subsystems; reactions are grouped by the KEGG pathway of their KEGG reaction, so a group may be only a fragment of its pathway. Arrows are two-way because the pipeline did not curate directions.

- 2-oxoglutarate + L-phenylalanine <=> keto-phenylpyruvate + L-glutamate in the intracellular. L-Phenylalanine:2-oxoglutarate aminotransferase (EC 2.6.1.1, 2.6.1.24, 2.6.1.42, 2.6.1.5, 2.6.1.57, 2.6.1.58, 2.6.1.60, 2.6.1.7, 2.6.1.9), encoded by Cyan7425_2316 or Cyan7425_4061 or MetaCyc_GJDE_1397_MONOMER or MetaCyc_GJDE_3436_MONOMER or MetaCyc_GJDE_3903_MONOMER. KEGG R00694.
- pyruvate + L-phenylalanine <=> keto-phenylpyruvate + L-alanine zwitterion in the intracellular. L-phenylalanine:pyruvate aminotransferase (EC 2.6.1.58), encoded by Cyan7425_2316 or Cyan7425_4061. KEGG R00692.
- H(+) + H2O + L-1-piperideine-6-carboxylate <=> allysine zwitterion in the intracellular. (S)-2-Amino-6-oxohexanoate hydro-lyase (spontaneous) (EC 1.4.1.18), no gene assigned. KEGG R02317.
- H(+) + NH4(+) + 1-methylpyrrolinium + hydrogen peroxide <=> H(+) + N-methylputrescinium(2+) + dioxygen in the intracellular. primary-amine oxidase (EC 1.4.3.21, 1.4.3.6), encoded by Cyan7425_1871. KEGG R04027.
- H(+) + H2O + dioxygen + cadaverine <=> H(+) + NH4(+) + hydrogen peroxide + 5-aminopentanal in the intracellular. primary-amine oxidase (EC 1.4.3.21), encoded by Cyan7425_1871. KEGG R06740.

Genes: Cyan7425_2316, Cyan7425_4061, MetaCyc_GJDE_1397_MONOMER, MetaCyc_GJDE_3436_MONOMER, MetaCyc_GJDE_3903_MONOMER, Cyan7425_1871

Subsystem: Tropane, piperidine and pyridine alkaloid biosynthesis